One subsystem of S18_minglc_871_04-11-2021 (andreas-wagner-uzh/community-assembly-2022), a genome-scale metabolic model of an organism or community that the file does not name: 775 reactions (part 3 of 3).
The model file names no subsystems; reactions are grouped by the subsystem or pathway that their identifiers have in BiGG, VMH, KEGG or MetaCyc, so a group may be only a fragment of its pathway.

531. T_ECOLI_1589_METSOX2abcpp
   H2O [cytosol] + ATP [cytosol] + metsox-R-L [periplasm] -> ADP [cytosol] + Phosphate [cytosol] + H+ [cytosol] + metsox-R-L [cytosol]

532. L-methionine R-oxide transport via ABC system (periplasm)
   H2O [cytosol] + ATP [cytosol] + metsox-R-L [periplasm] -> ADP [cytosol] + Phosphate [cytosol] + H+ [cytosol] + L-methionine-R-sulfoxide; C15998 [cytosol]

533. ijo1366_T_ECOLI_2057_UDPGtex
   udpg [extracellular space] <-> udpg [periplasm]

534. ijo1366_T_ECOLI_1832_GTHRDtex
   gthrd [extracellular space] <-> gthrd [periplasm]

535. ijo1366_T_ECOLI_1571_GTHRDabcpp
   H2O [cytosol] + ATP [cytosol] + gthrd [periplasm] -> ADP [cytosol] + Phosphate [cytosol] + GSH [cytosol] + H+ [cytosol]

536. ijo1366_T_ECOLI_1570_GTHRDabc2pp
   H2O [cytosol] + ATP [cytosol] + GSH [cytosol] -> ADP [cytosol] + Phosphate [cytosol] + gthrd [periplasm] + H+ [cytosol]

537. ijo1366_T_ECOLI_1941_MALTTRtexi
   malttr [extracellular space] -> malttr [periplasm]

538. ijo1366_T_ECOLI_1585_MALTTRabcpp
   H2O [cytosol] + ATP [cytosol] + malttr [periplasm] -> ADP [cytosol] + Phosphate [cytosol] + H+ [cytosol] + malttr [cytosol]

539. T_ECOLI_282_DM_AACALD
   aacald [cytosol] -> aacald [extracellular space]

540. ijo1366_T_ECOLI_1490_ALLtex
   all-D [extracellular space] <-> all-D [periplasm]

541. ijo1366_T_ECOLI_1491_ALLabcpp
   H2O [cytosol] + ATP [cytosol] + all-D [periplasm] -> ADP [cytosol] + Phosphate [cytosol] + H+ [cytosol] + all-D [cytosol]

542. T_ECOLI_1783_GALCTNLtex
   galctn-L [extracellular space] <-> galctn-L [periplasm]

543. T_ECOLI_1784_GALCTNLt2pp
   H+ [periplasm] + galctn-L [periplasm] -> H+ [cytosol] + galctn-L [cytosol]

544. ijo1366_T_ECOLI_1465_ACSERtpp
   O-Acetyl-L-serine [cytosol] -> acser [periplasm]

545. ijo1366_T_ECOLI_2045_TREtex
   tre [extracellular space] <-> tre [periplasm]

546. ijo1366_T_ECOLI_2003_TREptspp
   Phosphoenolpyruvate [cytosol] + tre [periplasm] -> Pyruvate [cytosol] + tre6p [cytosol]

547. ijo1366_T_ECOLI_1816_GLYBtex
   glyb [extracellular space] <-> glyb [periplasm]

548. ijo1366_T_ECOLI_1568_GLYBabcpp
   H2O [cytosol] + ATP [cytosol] + glyb [periplasm] -> ADP [cytosol] + Phosphate [cytosol] + H+ [cytosol] + glyb [cytosol]

549. ijo1366_T_ECOLI_1817_GLYBt2pp
   H+ [periplasm] + glyb [periplasm] -> H+ [cytosol] + glyb [cytosol]

550. ijo1366_ECOLI_1579_LIPACabcpp_nottransport
   H2O [cytosol] + ATP [cytosol] + Cold adapted KDO(2)-lipid (A) [cytosol] -> ADP [cytosol] + Phosphate [cytosol] + H+ [cytosol] + lipa_cold [periplasm]

551. ECOLI_1931_CLIPAtex_nottransport
   lipa_cold [periplasm] -> lipa_cold [extracellular space]

552. Cold lipid A transport via ABC system (periplasm to extracellular)
   H2O [cytosol] + ATP [cytosol] + lipa_cold [periplasm] -> ADP [cytosol] + Phosphate [cytosol] + H+ [cytosol] + lipa_cold [extracellular space]

553. ijo1366_T_ECOLI_1741_FE3HOXtonex
   H+ [periplasm] + fe3hox [extracellular space] -> H+ [cytosol] + fe3hox [periplasm]

554. ijo1366_T_ECOLI_1555_FE3HOXabcpp
   H2O [cytosol] + ATP [cytosol] + fe3hox [periplasm] -> ADP [cytosol] + Phosphate [cytosol] + H+ [cytosol] + fe3hox [cytosol]

555. ijo1366_T_ECOLI_1869_PIt2rpp
   Phosphate [periplasm] + H+ [periplasm] <-> Phosphate [cytosol] + H+ [cytosol]

556. ijo1366_T_ECOLI_2006_PItex
   pi [extracellular space] <-> Phosphate [periplasm]

557. ijo1366_T_ECOLI_1939_MALTHXtexi
   malthx [extracellular space] -> malthx [periplasm]

558. ijo1366_T_ECOLI_1583_MALTHXabcpp
   H2O [cytosol] + ATP [cytosol] + malthx [periplasm] -> ADP [cytosol] + Phosphate [cytosol] + H+ [cytosol] + Maltohexaose [cytosol]

559. ijo1366_T_ECOLI_1688_CYTDtex
   cytd [extracellular space] <-> cytd [periplasm]

560. ijo1366_T_ECOLI_1690_CYTDt2rpp
   H+ [periplasm] + cytd [periplasm] <-> H+ [cytosol] + cytd [cytosol]

561. ijo1366_T_ECOLI_1689_CYTDt2pp
   H+ [periplasm] + cytd [periplasm] -> H+ [cytosol] + cytd [cytosol]

562. ijo1366_T_ECOLI_1495_ANHGMtex
   anhgm [extracellular space] <-> anhgm [periplasm]

563. ijo1366_ECOLI_1496_AGMt2pp_nottransport
   H+ [periplasm] + anhgm [periplasm] -> H+ [cytosol] + N-Acetyl-D-glucosamine(anhydrous)N-Acetylmuramic acid [cytosol]

564. ijo1366_T_ECOLI_2037_TCYNTtex
   tcynt [extracellular space] <-> tcynt [periplasm]

565. ijo1366_T_ECOLI_2047_TSULtex
   tsul [extracellular space] <-> tsul [periplasm]

566. ijo1366_T_ECOLI_1637_TSULabcpp
   H2O [cytosol] + ATP [cytosol] + tsul [periplasm] -> ADP [cytosol] + Phosphate [cytosol] + H+ [cytosol] + tsul [cytosol]

567. ijo1366_T_ECOLI_1814_GLYALDtex
   glyald [extracellular space] <-> glyald [periplasm]

568. ijo1366_T_ECOLI_1815_GLYALDtpp
   glyald [periplasm] <-> glyald [cytosol]

569. ijo1366_T_ECOLI_2052_TYRtex
   tyr-L [extracellular space] <-> tyr-L [periplasm]

570. ijo1366_T_ECOLI_1886_TYRt2rpp
   H+ [periplasm] + tyr-L [periplasm] <-> H+ [cytosol] + L-Tyrosine [cytosol]

571. ijo1366_T_ECOLI_1834_GUAtex
   gua [extracellular space] <-> gua [periplasm]

572. ijo1366_T_ECOLI_1836_GUAtpp
   gua [periplasm] <-> gua [cytosol]

573. ijo1366_T_ECOLI_1835_GUAt2pp
   H+ [periplasm] + gua [periplasm] -> H+ [cytosol] + gua [cytosol]

574. ijo1366_T_ECOLI_1404_2AGPE120tipp
   2agpe120 [periplasm] -> 2-Acyl-sn-glycero-3-phosphoethanolamine (n-C12:0) [cytosol]

575. ijo1366_T_ECOLI_1919_INStex
   ins [extracellular space] <-> ins [periplasm]

576. ijo1366_T_ECOLI_1847_INSt2rpp
   H+ [periplasm] + ins [periplasm] <-> H+ [cytosol] + ins [cytosol]

577. ijo1366_T_ECOLI_1846_INSt2pp
   H+ [periplasm] + ins [periplasm] -> H+ [cytosol] + ins [cytosol]

578. ijo1366_T_ECOLI_1482_DALAtex
   ala-D [extracellular space] <-> ala-D [periplasm]

579. ijo1366_T_ECOLI_1483_DALAt2pp
   H+ [periplasm] + ala-D [periplasm] -> H+ [cytosol] + D-Alanine [cytosol]

580. ijo1366_T_ECOLI_1882_THYMt3pp
   H+ [periplasm] + thym [cytosol] -> H+ [cytosol] + thym [periplasm]

581. ijo1366_T_ECOLI_1492_ALLTNtex
   alltn [extracellular space] <-> alltn [periplasm]

582. ijo1366_T_ECOLI_1493_ALLTNt2rpp
   H+ [periplasm] + alltn [periplasm] <-> H+ [cytosol] + alltn [cytosol]

583. ijo1366_T_ECOLI_1616_PG180abcpp
   H2O [cytosol] + ATP [cytosol] + Phosphatidylglycerol (dioctadecanoyl, n-C18:0) [cytosol] -> ADP [cytosol] + Phosphate [cytosol] + H+ [cytosol] + pg180 [periplasm]

584. ijo1366_T_ECOLI_1771_G3PItex
   g3pi [extracellular space] <-> g3pi [periplasm]

585. ijo1366_T_ECOLI_1562_G3PIabcpp
   H2O [cytosol] + ATP [cytosol] + g3pi [periplasm] -> ADP [cytosol] + Phosphate [cytosol] + H+ [cytosol] + g3pi [cytosol]

586. ijo1366_T_ECOLI_2038_THMtex
   thm [extracellular space] <-> thm [periplasm]

587. ijo1366_T_ECOLI_1635_THMabcpp
   H2O [cytosol] + ATP [cytosol] + thm [periplasm] -> ADP [cytosol] + Phosphate [cytosol] + H+ [cytosol] + thm [cytosol]

588. ijo1366_T_ECOLI_1462_ACNAMtex
   acnam [extracellular space] <-> acnam [periplasm]

589. ijo1366_T_ECOLI_1463_ACNAMt2pp
   H+ [periplasm] + acnam [periplasm] -> H+ [cytosol] + acnam [cytosol]

590. ijo1366_T_ECOLI_1980_NMNtex
   nmn [extracellular space] <-> nmn [periplasm]

591. ijo1366_T_ECOLI_1899_NMNt7pp
   H2O [cytosol] + nmn [periplasm] -> H+ [cytosol] + ribose-5-phosphate [cytosol] + Nicotinamide [cytosol]

592. ijo1366_T_ECOLI_1981_NMNPtpp
   nmn [periplasm] -> Nicotinamide ribonucleotide [cytosol]

593. ijo1366_T_ECOLI_1611_PG120abcpp
   H2O [cytosol] + ATP [cytosol] + Phosphatidylglycerol (didodecanoyl, n-C12:0) [cytosol] -> ADP [cytosol] + Phosphate [cytosol] + H+ [cytosol] + pg120 [periplasm]

594. ijo1366_T_ECOLI_2059_UDPGLCURtex
   udpglcur [extracellular space] <-> udpglcur [periplasm]

595. T_ECOLI_270_DM_5DRIB
   5'-deoxyribose [cytosol] -> 5'-deoxyribose [extracellular space]

596. ijo1366_T_ECOLI_2072_XYLtex
   xyl-D [extracellular space] <-> xyl-D [periplasm]

597. ijo1366_T_ECOLI_1640_XYLabcpp
   H2O [cytosol] + ATP [cytosol] + xyl-D [periplasm] -> ADP [cytosol] + Phosphate [cytosol] + H+ [cytosol] + xyl-D [cytosol]

598. ijo1366_T_ECOLI_1894_XYLt2pp
   H+ [periplasm] + xyl-D [periplasm] -> H+ [cytosol] + xyl-D [cytosol]

599. ijo1366_T_ECOLI_1411_2AGPG120tipp
   2agpg120 [periplasm] -> 2-Acyl-sn-glycero-3-phosphoglycerol (n-C12:0) [cytosol]

600. ijo1366_T_ECOLI_2004_PHEtex
   phe-L [extracellular space] <-> phe-L [periplasm]

601. ijo1366_T_ECOLI_1868_PHEt2rpp
   phe-L [periplasm] + H+ [periplasm] <-> L-Phenylalanine [cytosol] + H+ [cytosol]

602. ijo1366_ECOLI_2055_UDCPPtppi_nottransport
   udcpp [periplasm] -> Undecaprenylphosphate [cytosol]

603. ijo1366_T_ECOLI_1825_GLYCLTtex
   glyclt [extracellular space] <-> glyclt [periplasm]

604. ijo1366_T_ECOLI_1943_MANtex
   man [extracellular space] <-> man [periplasm]

605. ijo1366_T_ECOLI_1944_MANptspp
   Phosphoenolpyruvate [cytosol] + man [periplasm] -> Pyruvate [cytosol] + man6p [cytosol]

606. ijo1366_T_ECOLI_1698_DDCAtexi
   ddca [extracellular space] -> ddca [periplasm]

607. ijo1366_ECOLI_1530_FACOAL120t2pp_nottransport
   ATP [cytosol] + CoA [cytosol] + H+ [periplasm] + ddca [periplasm] -> PPi [cytosol] + AMP [cytosol] + H+ [cytosol] + ddcacoa [cytosol]

608. ijo1366_T_ECOLI_1467_ADEtex
   ade [extracellular space] <-> ade [periplasm]

609. ijo1366_T_ECOLI_1468_ADEt2rpp
   H+ [periplasm] + ade [periplasm] <-> H+ [cytosol] + Adenine [cytosol]

610. ijo1366_T_ECOLI_1733_FE2tex
   fe2 [extracellular space] <-> Fe2+ [periplasm]

611. ijo1366_T_ECOLI_1551_FE2abcpp
   H2O [cytosol] + ATP [cytosol] + Fe2+ [periplasm] -> ADP [cytosol] + Phosphate [cytosol] + Fe2+ [cytosol] + H+ [cytosol]

612. ijo1366_T_ECOLI_1732_FE2t3pp
   Fe2+ [cytosol] + H+ [periplasm] -> Fe2+ [periplasm] + H+ [cytosol]

613. ijo1366_T_ECOLI_1735_FE2t2pp
   Fe2+ [periplasm] + H+ [periplasm] -> Fe2+ [cytosol] + H+ [cytosol]

614. ijo1366_T_ECOLI_1734_FE2tpp
   Fe2+ [periplasm] -> Fe2+ [cytosol]

615. ijo1366_T_ECOLI_1829_GSNtex
   gsn [extracellular space] <-> gsn [periplasm]

616. ijo1366_T_ECOLI_1830_GSNt2pp
   H+ [periplasm] + gsn [periplasm] -> H+ [cytosol] + gsn [cytosol]

617. ijo1366_T_ECOLI_2068_XANtex
   xan [extracellular space] <-> xan [periplasm]

618. ijo1366_T_ECOLI_1892_XANt2pp
   H+ [periplasm] + xan [periplasm] -> H+ [cytosol] + xan [cytosol]

619. ijo1366_T_ECOLI_2069_XANtpp
   xan [periplasm] <-> xan [cytosol]

620. ijo1366_T_ECOLI_2054_UACGAMtex
   uacgam [extracellular space] <-> uacgam [periplasm]

621. ijo1366_T_ECOLI_1699_DGMPtex
   dgmp [extracellular space] <-> dGMP [periplasm]

622. ijo1366_T_ECOLI_1767_G1Ptex
   g1p [extracellular space] <-> g1p [periplasm]

623. ijo1366_T_ECOLI_1623_PGP180abcpp
   H2O [cytosol] + ATP [cytosol] + Phosphatidylglycerophosphate (dioctadecanoyl, n-C18:0) [cytosol] -> ADP [cytosol] + Phosphate [cytosol] + H+ [cytosol] + pgp180 [periplasm]

624. ijo1366_T_ECOLI_1643_BUTtex
   but [extracellular space] <-> but [periplasm]

625. ijo1366_T_ECOLI_1644_BUTt2rpp
   H+ [periplasm] + but [periplasm] <-> H+ [cytosol] + but [cytosol]

626. ijo1366_T_ECOLI_1600_PA160abcpp
   H2O [cytosol] + ATP [cytosol] + 1,2-dihexadecanoyl-sn-glycerol 3-phosphate [cytosol] -> ADP [cytosol] + Phosphate [cytosol] + H+ [cytosol] + pa160 [periplasm]

627. ijo1366_T_ECOLI_1945_MAN6Ptex
   man6p [extracellular space] <-> man6p [periplasm]

628. ijo1366_T_ECOLI_1946_MAN6Pt6_2pp
   2 Phosphate [cytosol] + man6p [periplasm] -> 2 Phosphate [periplasm] + man6p [cytosol]

629. ijo1366_T_ECOLI_2013_PROtex
   pro-L [extracellular space] <-> pro-L [periplasm]

630. ijo1366_T_ECOLI_1627_PROabcpp
   H2O [cytosol] + ATP [cytosol] + pro-L [periplasm] -> ADP [cytosol] + Phosphate [cytosol] + H+ [cytosol] + L-Proline [cytosol]

631. ijo1366_T_ECOLI_2008_PPAtex
   ppa [extracellular space] <-> ppa [periplasm]

632. ijo1366_T_ECOLI_2036_TAURtex
   taur [extracellular space] <-> taur [periplasm]

633. ijo1366_T_ECOLI_1634_TAURabcpp
   H2O [cytosol] + ATP [cytosol] + taur [periplasm] -> ADP [cytosol] + Phosphate [cytosol] + H+ [cytosol] + taur [cytosol]

634. ijo1366_T_ECOLI_1930_LEUtex
   leu-L [extracellular space] <-> leu-L [periplasm]

635. ijo1366_T_ECOLI_1578_LEUabcpp
   H2O [cytosol] + ATP [cytosol] + leu-L [periplasm] -> ADP [cytosol] + Phosphate [cytosol] + H+ [cytosol] + L-Leucine [cytosol]

636. ijo1366_T_ECOLI_1854_LEUt2rpp
   H+ [periplasm] + leu-L [periplasm] <-> H+ [cytosol] + L-Leucine [cytosol]

637. ijo1366_T_ECOLI_1982_NOtex
   no [extracellular space] <-> no [periplasm]

638. ijo1366_T_ECOLI_1983_NOtpp
   no [periplasm] <-> no [cytosol]

639. ijo1366_T_ECOLI_1409_2AGPE180tipp
   2agpe180 [periplasm] -> 2-Acyl-sn-glycero-3-phosphoethanolamine (n-C18:0) [cytosol]

640. ijo1366_T_ECOLI_1669_CPGNtonex
   H+ [periplasm] + cpgn [extracellular space] -> H+ [cytosol] + cpgn [periplasm]

641. ijo1366_T_ECOLI_1541_CPGNabcpp
   H2O [cytosol] + ATP [cytosol] + cpgn [periplasm] -> ADP [cytosol] + Phosphate [cytosol] + H+ [cytosol] + cpgn [cytosol]

642. ijo1366_T_ECOLI_1715_DTMPtex
   dtmp [extracellular space] <-> dtmp [periplasm]

643. ECOLI_1720_ENLIPAtex_nottransport
   enlipa [periplasm] -> enlipa [extracellular space]

644. ijo1366_T_ECOLI_1484_ALAtex
   ala-L [extracellular space] <-> L-Alanine [periplasm]

645. ijo1366_T_ECOLI_1486_ALAt2pp
   L-Alanine [periplasm] + H+ [periplasm] -> L-Alanine [cytosol] + H+ [cytosol]

646. ijo1366_T_ECOLI_1485_ALAabcpp
   H2O [cytosol] + ATP [cytosol] + L-Alanine [periplasm] -> ADP [cytosol] + Phosphate [cytosol] + L-Alanine [cytosol] + H+ [cytosol]

647. ijo1366_T_ECOLI_1958_MNtex
   mn2 [extracellular space] <-> mn2 [periplasm]

648. ijo1366_T_ECOLI_1959_MN2tpp
   mn2 [periplasm] -> Manganese [cytosol]

649. ijo1366_T_ECOLI_1861_MN2t3pp
   Manganese [cytosol] + H+ [periplasm] -> mn2 [periplasm] + H+ [cytosol]

650. ijo1366_T_ECOLI_1862_MNt2pp
   mn2 [periplasm] + H+ [periplasm] -> Manganese [cytosol] + H+ [cytosol]

651. ijo1366_T_ECOLI_1748_FEOXAMtonex
   H+ [periplasm] + feoxam [extracellular space] -> H+ [cytosol] + feoxam [periplasm]

652. ijo1366_T_ECOLI_1558_FEOXAMabcpp
   H2O [cytosol] + ATP [cytosol] + feoxam [periplasm] -> ADP [cytosol] + Phosphate [cytosol] + H+ [cytosol] + Generic ferrioxamine-Fe-III [cytosol]

653. ijo1366_T_ECOLI_1808_GLUtex
   glu-L [extracellular space] <-> glu-L [periplasm]

654. ijo1366_T_ECOLI_1567_GLUabcpp
   H2O [cytosol] + ATP [cytosol] + glu-L [periplasm] -> ADP [cytosol] + Phosphate [cytosol] + L-Glutamate [cytosol] + H+ [cytosol]

655. ijo1366_T_ECOLI_1408_2AGPE161tipp
   2agpe161 [periplasm] -> 2-Acyl-sn-glycero-3-phosphoethanolamine (n-C16:1) [cytosol]

656. ijo1366_T_ECOLI_1848_Kt3pp
   H+ [periplasm] + K+ [cytosol] -> H+ [cytosol] + k [periplasm]

657. ijo1366_T_ECOLI_1614_PG160abcpp
   H2O [cytosol] + ATP [cytosol] + Phosphatidylglycerol (dihexadecanoyl, n-C16:0) [cytosol] -> ADP [cytosol] + Phosphate [cytosol] + H+ [cytosol] + pg160 [periplasm]

658. ijo1366_T_ECOLI_1999_PACALDtex
   pacald [extracellular space] <-> pacald [periplasm]

659. ijo1366_T_ECOLI_1867_PACALDt2rpp
   H+ [periplasm] + pacald [periplasm] <-> H+ [cytosol] + pacald [cytosol]

660. ijo1366_T_ECOLI_1478_AKGtex
   akg [extracellular space] <-> akg [periplasm]

661. ijo1366_T_ECOLI_1479_AKGt2rpp
   akg [periplasm] + H+ [periplasm] <-> 2-Oxoglutarate [cytosol] + H+ [cytosol]

662. ijo1366_T_ECOLI_1605_PE140abcpp
   H2O [cytosol] + ATP [cytosol] + Phosphatidylethanolamine (ditetradecanoyl, n-C14:0) [cytosol] -> ADP [cytosol] + Phosphate [cytosol] + H+ [cytosol] + pe140 [periplasm]

663. ijo1366_T_ECOLI_1446_ACtex
   ac [extracellular space] <-> ac [periplasm]

664. ijo1366_T_ECOLI_2021_RMNtex
   rmn [extracellular space] <-> rmn [periplasm]

665. ijo1366_T_ECOLI_1875_RMNtpp
   H+ [periplasm] + rmn [periplasm] -> H+ [cytosol] + rmn [cytosol]

666. ijo1366_T_ECOLI_1736_FE3tex
   fe3 [extracellular space] <-> fe3 [periplasm]

667. ijo1366_T_ECOLI_1552_FE3abcpp
   H2O [cytosol] + ATP [cytosol] + fe3 [periplasm] -> ADP [cytosol] + Phosphate [cytosol] + H+ [cytosol] + fe3 [cytosol]

668. ijo1366_T_ECOLI_1488_ALAALAtex
   alaala [extracellular space] <-> alaala [periplasm]

669. ijo1366_T_ECOLI_1489_ALAALAabcpp
   H2O [cytosol] + ATP [cytosol] + alaala [periplasm] -> ADP [cytosol] + Phosphate [cytosol] + H+ [cytosol] + alaala [cytosol]

670. ijo1366_T_ECOLI_1960_MNLtex
   mnl [extracellular space] <-> mnl [periplasm]

671. ijo1366_T_ECOLI_1961_MNLptspp
   Phosphoenolpyruvate [cytosol] + mnl [periplasm] -> Pyruvate [cytosol] + mnl1p [cytosol]

672. ijo1366_T_ECOLI_1661_CO2tex
   co2 [extracellular space] <-> co2 [periplasm]

673. ijo1366_T_ECOLI_1399_23CUMPtex
   23cump [extracellular space] <-> 23cump [periplasm]

674. ijo1366_ECOLI_1498_AGM4Pt2pp_nottransport
   H+ [periplasm] + anhgm4p [periplasm] -> H+ [cytosol] + N-Acetyl-D-glucosamine(anhydrous)N-Acetylmuramyl-tetrapeptide [cytosol]

675. ijo1366_T_ECOLI_1694_DCAtex
   dca [extracellular space] <-> dca [periplasm]

676. ijo1366_ECOLI_1529_FACOAL100t2pp_nottransport
   ATP [cytosol] + CoA [cytosol] + H+ [periplasm] + dca [periplasm] -> PPi [cytosol] + AMP [cytosol] + H+ [cytosol] + Decanoyl-CoA [cytosol]

677. ijo1366_T_ECOLI_1454_ACGAL1Ptex
   acgal1p [extracellular space] <-> acgal1p [periplasm]

678. ijo1366_T_ECOLI_1768_G3PCtex
   g3pc [extracellular space] <-> g3pc [periplasm]

679. ijo1366_T_ECOLI_1559_G3PCabcpp
   H2O [cytosol] + ATP [cytosol] + g3pc [periplasm] -> ADP [cytosol] + Phosphate [cytosol] + H+ [cytosol] + g3pc [cytosol]

680. ijo1366_T_ECOLI_1500_ARBtex
   arab-L [extracellular space] <-> arab-L [periplasm]

681. ijo1366_T_ECOLI_1502_ARBt2rpp
   H+ [periplasm] + arab-L [periplasm] <-> H+ [cytosol] + arab-L [cytosol]

682. ijo1366_T_ECOLI_1499_ARBt3ipp
   H+ [periplasm] + arab-L [cytosol] -> H+ [cytosol] + arab-L [periplasm]

683. ijo1366_T_ECOLI_1501_ARBabcpp
   H2O [cytosol] + ATP [cytosol] + arab-L [periplasm] -> ADP [cytosol] + Phosphate [cytosol] + H+ [cytosol] + arab-L [cytosol]

684. T_ECOLI_1503_ARBTNtonex
   H+ [periplasm] + arbtn [extracellular space] -> H+ [cytosol] + arbtn [periplasm]

685. T_ECOLI_1504_ARBTNabcpp
   H2O [cytosol] + ATP [cytosol] + arbtn [periplasm] -> ADP [cytosol] + Phosphate [cytosol] + H+ [cytosol] + arbtn [cytosol]

686. ijo1366_T_ECOLI_1449_ACACtex
   acac [extracellular space] <-> acac [periplasm]

687. ijo1366_T_ECOLI_1450_ACACt2pp
   H+ [periplasm] + acac [periplasm] <-> H+ [cytosol] + acac [cytosol]

688. ijo1366_T_ECOLI_1601_PA161abcpp
   H2O [cytosol] + ATP [cytosol] + 1,2-dihexadec-9-enoyl-sn-glycerol 3-phosphate [cytosol] -> ADP [cytosol] + Phosphate [cytosol] + H+ [cytosol] + pa161 [periplasm]

689. ijo1366_T_ECOLI_1518_ASPtex
   asp-L [extracellular space] <-> asp-L [periplasm]

690. ijo1366_T_ECOLI_1520_ASPt2_3pp
   asp-L [periplasm] + 3 H+ [periplasm] -> L-Aspartate [cytosol] + 3 H+ [cytosol]

691. ijo1366_ASPt2pp_copy2
   asp-L [periplasm] + H+ [periplasm] <-> L-Aspartate [cytosol] + H+ [cytosol]

692. ijo1366_T_ECOLI_1522_ASPt2pp
   asp-L [periplasm] + H+ [periplasm] -> L-Aspartate [cytosol] + H+ [cytosol]

693. ijo1366_T_ECOLI_1519_ASPt2_2pp
   asp-L [periplasm] + 2 H+ [periplasm] -> L-Aspartate [cytosol] + 2 H+ [cytosol]

694. ijo1366_T_ECOLI_1521_ASPabcpp
   H2O [cytosol] + ATP [cytosol] + asp-L [periplasm] -> ADP [cytosol] + Phosphate [cytosol] + L-Aspartate [cytosol] + H+ [cytosol]

695. T_ECOLI_1953_METSOX1tex
   metsox-S-L [extracellular space] <-> metsox-S-L [periplasm]

696. T_ECOLI_1590_METSOX1abcpp
   H2O [cytosol] + ATP [cytosol] + metsox-S-L [periplasm] -> ADP [cytosol] + Phosphate [cytosol] + H+ [cytosol] + metsox-S-L [cytosol]

697. ijo1366_T_ECOLI_1620_PGP141abcpp
   H2O [cytosol] + ATP [cytosol] + Phosphatidylglycerophosphate (ditetradec-7-enoyl, n-C14:1) [cytosol] -> ADP [cytosol] + Phosphate [cytosol] + H+ [cytosol] + pgp141 [periplasm]

698. ijo1366_T_ECOLI_1923_D_LACtex
   D-Lactate [extracellular space] <-> lac-D [periplasm]

699. ijo1366_T_ECOLI_1850_D_LACt2pp
   H+ [periplasm] + lac-D [periplasm] <-> H+ [cytosol] + lac-D [cytosol]

700. ijo1366_T_ECOLI_1431_34dhpactex
   34dhpac [extracellular space] <-> 34dhpac [periplasm]

701. ijo1366_T_ECOLI_1679_CUtex
   cu [extracellular space] <-> cu [periplasm]

702. ijo1366_T_ECOLI_1386_12DGR180tipp
   12dgr180 [periplasm] -> 1,2-Diacyl-sn-glycerol (dioctadecanoyl, n-C18:0) [cytosol]

703. ijo1366_T_ECOLI_1405_2AGPE140tipp
   2agpe140 [periplasm] -> 2-Acyl-sn-glycero-3-phosphoethanolamine (n-C14:0) [cytosol]

704. ijo1366_T_ECOLI_1645_BUTSO3tex
   butso3 [extracellular space] <-> butso3 [periplasm]

705. ijo1366_T_ECOLI_1523_BUTSO3abcpp
   H2O [cytosol] + ATP [cytosol] + butso3 [periplasm] -> ADP [cytosol] + Phosphate [cytosol] + H+ [cytosol] + Butanesulfonate [cytosol]

706. ijo1366_T_ECOLI_1716_DUMPtex
   dump [extracellular space] <-> dump [periplasm]

707. ijo1366_T_ECOLI_1993_OCDCAtexi
   ocdca [extracellular space] -> ocdca [periplasm]

708. ijo1366_ECOLI_1534_FACOAL180t2pp_nottransport
   ATP [cytosol] + CoA [cytosol] + H+ [periplasm] + ocdca [periplasm] -> PPi [cytosol] + AMP [cytosol] + H+ [cytosol] + stcoa [cytosol]

709. ijo1366_T_ECOLI_2042_THMDtex
   thymd [extracellular space] <-> thymd [periplasm]

710. ijo1366_T_ECOLI_1883_THMDt2pp
   H+ [periplasm] + thymd [periplasm] -> H+ [cytosol] + thymd [cytosol]

711. ijo1366_T_ECOLI_1884_THMDt2rpp
   H+ [periplasm] + thymd [periplasm] <-> H+ [cytosol] + thymd [cytosol]

712. 3-hydroxypropionate transport via diffusion (extracellular to periplasm)
   3-Hydroxypropanoate; C01013 [extracellular space] <-> 3-Hydroxypropanoate; C01013 [periplasm]

713. 3-hydroxypropionate transport via proton symport (periplasm)
   H+ [cytosol] + 3hpp [cytosol] -> 3-Hydroxypropanoate; C01013 [periplasm] + H+ [periplasm]

714. 5-Methylthio-D-ribose transport via proton diffusion (extracellular to periplasm)
   5-Methylthio-D-ribose; C03089 [extracellular space] <-> 5-Methylthio-D-ribose; C03089 [periplasm]

715. 5-Methylthio-D-ribose transport via proton symport (periplasm)
   H+ [cytosol] + 5mtr [cytosol] -> 5-Methylthio-D-ribose; C03089 [periplasm] + H+ [periplasm]

716. Arabinose modified core oligosaccharide lipid A transport via ABC system (periplasm to extracellular)
   H2O [cytosol] + ATP [cytosol] + acolipa [periplasm] -> ADP [cytosol] + Phosphate [cytosol] + H+ [cytosol] + acolipa [extracellular space]

717. Aerobactin transport via ton system (extracellular)
   H+ [periplasm] + Aerobactin [extracellular space] -> H+ [cytosol] + Aerobactin [periplasm]

718. Aerobactin transport via ABC system (periplasm)
   H2O [cytosol] + ATP [cytosol] + Aerobactin [periplasm] -> ADP [cytosol] + Phosphate [cytosol] + H+ [cytosol] + Aerobactin [cytosol]

719. Arbutin transport via diffusion (extracellular to periplasm)
   Arbutin; C06186 [extracellular space] -> Arbutin; C06186 [periplasm]

720. Arbutin transport via PEP:Pyr PTS (periplasm)
   Phosphoenolpyruvate [cytosol] + Arbutin; C06186 [periplasm] -> Pyruvate [cytosol] + arbt6p [cytosol]

721. Biotin transport via diffusion (extracellular to periplasm)
   Biotin; C00120 [extracellular space] <-> Biotin; C00120 [periplasm]

722. Biotin transport via proton symport (periplasm)
   H+ [periplasm] + Biotin; C00120 [periplasm] -> H+ [cytosol] + btn [cytosol]

723. Chitobiose transport via diffusion (extracellular to periplasm)
   N,N'-diacetylchitobiose; C01674 [extracellular space] <-> N,N'-diacetylchitobiose; C01674 [periplasm]

724. Chitobiose transport via PEP:Pyr PTS (periplasm)
   Phosphoenolpyruvate [cytosol] + N,N'-diacetylchitobiose; C01674 [periplasm] -> Pyruvate [cytosol] + Diacetylchitobiose-6-phosphate [cytosol]

725. Chloride (Cl-1) transport via diffusion (extracellular to periplasm)
   Chloride; C00698 [extracellular space] <-> Chloride; C00698 [periplasm]

726. Chloride transport out via proton antiport (2:1) (periplasm)
   H+ [cytosol] + 2 Chloride; C00698 [periplasm] -> H+ [periplasm] + 2 cl [cytosol]

727. Core oligosaccharide lipid A diphosphate transport via ABC system (periplasm to extracellular)
   H2O [cytosol] + ATP [cytosol] + Core oligosaccharide lipid A diphosphate [periplasm] -> ADP [cytosol] + Phosphate [cytosol] + H+ [cytosol] + Core oligosaccharide lipid A diphosphate [extracellular space]

728. Enterobacterial common antigen (x4) core oligosaccharide lipid A transport via ABC system (periplasm to extracellular)
   H2O [cytosol] + ATP [cytosol] + eca4colipa [periplasm] -> ADP [cytosol] + Phosphate [cytosol] + H+ [cytosol] + eca4colipa [extracellular space]

729. Phosphoethanolamine lipid A transport via ABC system (periplasm to extracellular)
   H2O [cytosol] + ATP [cytosol] + enlipa [periplasm] -> ADP [cytosol] + Phosphate [cytosol] + H+ [cytosol] + enlipa [extracellular space]

730. Fe(III)hydroxamate unloaded secretion
   H+ [periplasm] + fe3hox-un [cytosol] -> H+ [cytosol] + fe3hox-un [periplasm]

731. Ferrichrome (minus Fe) secretion (to periplasm)
   H+ [periplasm] + fecrm-un [cytosol] -> H+ [cytosol] + fecrm-un [periplasm]

732. Ferroxamine (minus Fe3) secretion (to periplasm)
   H+ [periplasm] + feoxam-un [cytosol] -> H+ [cytosol] + feoxam-un [periplasm]

733. L-galactonate transport via diffusion (extracellular to periplasm)
   L-Galactonate; C15930 [extracellular space] <-> L-Galactonate; C15930 [periplasm]

734. L-galactonate transport via proton symport (periplasm)
   H+ [periplasm] + L-Galactonate; C15930 [periplasm] -> H+ [cytosol] + galctn-L [cytosol]

735. L-alanyl-D-glutamate transport via diffusion (extracellular to periplasm)
   L-alanine-D-glutamate [extracellular space] <-> L-alanine-D-glutamate [periplasm]

736. L-alanyl-D-glutamate transport in via proton symport (periplasm)
   H+ [periplasm] + L-alanine-D-glutamate [periplasm] -> H+ [cytosol] + L-alanine-D-glutamate [cytosol]

737. L-alanyl-L-glutamate transport via diffusion (extracellular to periplasm)
   L-alanine-L-glutamate [extracellular space] <-> L-alanine-L-glutamate [periplasm]

738. L-alanyl-L-glutamate transport in via proton symport (periplasm)
   H+ [periplasm] + L-alanine-L-glutamate [periplasm] -> H+ [cytosol] + L-alanine-L-glutamate [cytosol]

739. Lipoate transport via diffusion (extracellular to periplasm)
   Lipoate; C00725 [extracellular space] <-> Lipoate; C00725 [periplasm]

740. Lipoate transport via proton symport (periplasm)
   H+ [periplasm] + Lipoate; C00725 [periplasm] -> H+ [cytosol] + lipoate [cytosol]

741. Methanol transport via diffusion (extracellular to periplasm)
   Methanol; C00132 [extracellular space] <-> Methanol; C00132 [periplasm]

742. Methanol reversible transport via diffusion (periplasm)
   Methanol; C00132 [periplasm] <-> meoh [cytosol]

743. L-methionine S-oxide diffusion (extracellular)
   metsox_S__L_e; L-Methionine Sulfoxide [extracellular space] <-> metsox_S__L_p; L-Methionine Sulfoxide [periplasm]

744. L-methionine S-oxide transport via ABC system (periplasm)
   H2O [cytosol] + ATP [cytosol] + metsox_S__L_p; L-Methionine Sulfoxide [periplasm] -> ADP [cytosol] + Phosphate [cytosol] + H+ [cytosol] + metsox-S-L [cytosol]

745. Murein polymerizing transglycosylase
   2 uaagmda [cytosol] -> 2 H+ [cytosol] + 2 udcpdp [cytosol] + murein5p5p [periplasm]

746. Pyridoxamine transport via diffusion (extracellular)
   Pyridoxamine; C00534 [extracellular space] <-> Pyridoxamine; C00534 [periplasm]

747. Pyridoxamine import
   Pyridoxamine; C00534 [periplasm] -> pydam [cytosol]

748. Pyridoxine transport via diffusion (extracellular)
   Pyridoxine; C00314 [extracellular space] <-> Pyridoxine; C00314 [periplasm]

749. Pyridoxine import
   Pyridoxine; C00314 [periplasm] -> pydxn [cytosol]

750. Pyridoxal transport via diffusion (extracellular)
   Pyridoxal; C00250 [extracellular space] <-> Pyridoxal; C00250 [periplasm]

751. Pyridoxal import
   Pyridoxal; C00250 [periplasm] -> pydx [cytosol]

752. Quinate transport via diffusion (extracellular to periplasm)
   Quinate; C00296 [extracellular space] <-> Quinate; C00296 [periplasm]

753. Quinate transport (periplasm)
   Quinate; C00296 [periplasm] <-> quin [cytosol]

754. D-tartrate transport via diffusion (extracellular to periplasm)
   D-tartrate; C02107 [extracellular space] <-> D-tartrate; C02107 [periplasm]

755. D-tartrate transport via proton symport (3 H) (periplasm)
   3 H+ [periplasm] + D-tartrate; C02107 [periplasm] -> 3 H+ [cytosol] + tartr-D [cytosol]

756. ijo1366_T_ECOLI_1526_CD2abcpp
   H2O [cytosol] + ATP [cytosol] + cd2 [cytosol] -> ADP [cytosol] + Phosphate [cytosol] + H+ [cytosol] + cd2 [periplasm]

757. ijo1366_T_ECOLI_1653_CD2tpp
   cd2 [periplasm] -> cd2 [cytosol]

758. ijo1366_T_ECOLI_1651_CD2t3pp
   H+ [periplasm] + cd2 [cytosol] -> H+ [cytosol] + cd2 [periplasm]

759. ijo1366_T_ECOLI_1672_CRNt8pp
   crn [periplasm] + crn-D [cytosol] -> crn [cytosol] + crn-D [periplasm]

760. ijo1366_T_ECOLI_1542_CRNDabcpp
   H2O [cytosol] + ATP [cytosol] + crn-D [periplasm] -> ADP [cytosol] + Phosphate [cytosol] + H+ [cytosol] + crn-D [cytosol]

761. ijo1366_T_ECOLI_1670_CRNDt2rpp
   H+ [periplasm] + crn-D [periplasm] <-> H+ [cytosol] + crn-D [cytosol]

762. Chloramphenicol transport via diffusion (extracellular to periplasm)
   Chloramphenicol; C00918 [extracellular space] <-> Chloramphenicol; C00918 [periplasm]

763. Chloramphenicol transport via TolC system
   H+ [periplasm] + Chloramphenicol; C00918 [periplasm] -> H+ [cytosol] + Chloramphenicol; C00918 [extracellular space]

764. Doxorubicin transport via diffusion (extracellular to periplasm)
   Doxorubicin; C01661 [extracellular space] <-> Doxorubicin; C01661 [periplasm]

765. Doxorubicin transport via TolC system
   H+ [periplasm] + Doxorubicin; C01661 [periplasm] -> H+ [cytosol] + Doxorubicin; C01661 [extracellular space]

766. Fusidic acid transport via diffusion (extracellular to periplasm)
   Fusidic acid; C06694 [extracellular space] <-> Fusidic acid; C06694 [periplasm]

767. Fusidic acid transport via TolC system
   H+ [periplasm] + Fusidic acid; C06694 [periplasm] -> H+ [cytosol] + Fusidic acid; C06694 [extracellular space]

768. Minocycline transport via diffusion (extracellular to periplasm)
   Minocycline; C07225 [extracellular space] <-> Minocycline; C07225 [periplasm]

769. Minocycline transport via TolC system
   H+ [periplasm] + Minocycline; C07225 [periplasm] -> H+ [cytosol] + Minocycline; C07225 [extracellular space]

770. Novobiocin transport via diffusion (extracellular to periplasm)
   Novobiocin; C05080 [extracellular space] <-> Novobiocin; C05080 [periplasm]

771. Novobiocin transport via TolC system
   H+ [periplasm] + Novobiocin; C05080 [periplasm] -> H+ [cytosol] + Novobiocin; C05080 [extracellular space]

772. Rifampin transport via diffusion (extracellular to periplasm)
   Rifampin; C06688 [extracellular space] <-> Rifampin; C06688 [periplasm]

773. Rifampin transport via TolC system
   H+ [periplasm] + Rifampin; C06688 [periplasm] -> H+ [cytosol] + Rifampin; C06688 [extracellular space]

774. Tetracycline transport via diffusion (extracellular to periplasm)
   Tetracycline; C06570 [extracellular space] <-> Tetracycline; C06570 [periplasm]

775. Tetracycline transport via TolC system
   H+ [periplasm] + Tetracycline; C06570 [periplasm] -> H+ [cytosol] + Tetracycline; C06570 [extracellular space]

Subsystem: Transport